Nicotinate and nicotinamide metabolism in Xenorhabdus doucetiae
Subsystem of KBase model GCF_000968195.1, a genome-scale metabolic model of Xenorhabdus doucetiae. It holds 16 reactions and 12 genes.
The model file names no subsystems; reactions are grouped by the subsystem or pathway that their identifiers have in BiGG, VMH, KEGG or MetaCyc, so a group may be only a fragment of its pathway.

reaction | equation | compartment | EC | gene rule | PMID
NADPH:NAD+ oxidoreductase (B-specific) | NAD + NADPH <-> NADH + NADP | cytosol | 1.6.1.1, 1.6.1.2, 1.6.1.3 | XDD1_RS01230 or XDD1_RS09740 or XDD1_RS09745 | -
ATP:NAD+ 2'-phosphotransferase | ATP + NAD <-> NADP + ADP + H+ | cytosol | 2.7.1.23 | XDD1_RS13085 | -
L-aspartate:NADP+ oxidoreductase (deaminating) | NADP + L-Aspartate -> NADPH + 2 H+ + Iminoaspartate | cytosol | 1.4.1.21 | - | -
glycerone phosphate:iminosuccinate alkyltransferase (cyclizing) | Glycerone-phosphate + Iminoaspartate -> 2 H2O + Phosphate + Quinolinate | cytosol | 2.5.1.72 | - | -
Nicotinate-nucleotide:pyrophosphate phosphoribosyltransferase (carboxylating) | H+ + PRPP + Quinolinate -> CO2 + PPi + Nicotinate ribonucleotide | cytosol | 2.4.2.19 | - | -
Nicotinate D-ribonucleotide phosphohydrolase | H2O + Nicotinate ribonucleotide -> Phosphate + Nicotinate D-ribonucleoside | cytosol | 3.1.3.5 | XDD1_RS04250 | -
Nicotinate D-ribonucleoside:orthophosphate ribosyltransferase | Phosphate + Nicotinate D-ribonucleoside <-> H+ + Niacin + Ribose 1-phosphate | cytosol | 2.4.2.1 | XDD1_RS03410 | -
Nicotinate D-ribonucleotide:diphosphate phosphoribosyltransferase | PPi + Nicotinate ribonucleotide <-> PRPP + Niacin | cytosol | 2.4.2.11 | XDD1_RS07365 | -
N-Ribosylnicotinamide:orthophosphate ribosyltransferase | Phosphate + N-Ribosylnicotinamide <-> H+ + Nicotinamide + Ribose 1-phosphate | cytosol | 2.4.2.1 | XDD1_RS03410 | -
Nicotinamide amidohydrolase | H2O + Nicotinamide -> NH3 + Niacin | cytosol | 3.5.1.19, 3.5.1.4 | XDD1_RS14180 | -
ATP:nicotinamide-nucleotide adenylyltransferase | ATP + Nicotinate ribonucleotide <-> PPi + Deamido-NAD | cytosol | 2.7.7.1, 2.7.7.18 | XDD1_RS05910 | -
Deamido-NAD+:L-glutamine amido-ligase (AMP-forming) | H2O + ATP + L-Glutamine + Deamido-NAD -> NAD + PPi + AMP + L-Glutamate + 2 H+ | cytosol | 6.3.5.1 | XDD1_RS12945 | -
deamido-NAD+:ammonia ligase (AMP-forming) | ATP + NH3 + Deamido-NAD -> NAD + PPi + AMP + 2 H+ | cytosol | 6.3.1.5, 6.3.5.1 | XDD1_RS12945 | -
Nicotinamide ribonucleotide phosphohydrolase | H2O + Nicotinamide ribonucleotide -> Phosphate + N-Ribosylnicotinamide | cytosol | 3.1.3.5 | XDD1_RS04250 or XDD1_RS07330 | -
ATP:N-ribosylnicotinamide 5'-phosphotransferase | ATP + N-Ribosylnicotinamide <-> ADP + H+ + Nicotinamide ribonucleotide | cytosol | 2.7.1.22 | XDD1_RS03680 | -
ATP:nicotinamide-nucleotide adenylyltransferase | ATP + Nicotinamide ribonucleotide <-> NAD + PPi | cytosol | 2.7.7.1, 2.7.7.18 | XDD1_RS03680 | -

Genes: XDD1_RS04250, XDD1_RS12945, XDD1_RS07330, XDD1_RS14180, XDD1_RS05910, XDD1_RS03410, XDD1_RS03680, XDD1_RS01230, XDD1_RS09740, XDD1_RS09745, XDD1_RS07365, XDD1_RS13085